A KEGG organism pathway
Organism: Duncaniella dubosii (Prokaryotes > Bacteria > Bacteroidota > Duncaniella)
Projected from a reference pathway through KEGG orthologs, so not all of it need apply to this organism.

Reaction sequence 1
Step 1: UMP <=> UDP. ATP + UMP <=> ADP + UDP (R00158, EC 2.7.4.22). Catalysed by uridylate kinase: E7747_05330.
Step 2: UDP <=> UTP. ATP + UDP <=> ADP + UTP (R00156, EC 2.7.4.6). Catalysed by nucleoside-diphosphate kinase: E7747_06200.
Step 3: UTP => CTP. ATP + UTP + Ammonia <=> ADP + Orthophosphate + CTP (R00571, EC 6.3.4.2). Catalysed by CTP synthase: E7747_05470. Alternatively: ATP + UTP + L-Glutamine + H2O <=> ADP + Orthophosphate + CTP + L-Glutamate (R00573, EC 6.3.4.2). Catalysed by CTP synthase: E7747_05470.
Step 4: CTP <=> CDP. ATP + CDP <=> ADP + CTP (R00570, EC 2.7.4.6). Catalysed by nucleoside-diphosphate kinase: E7747_06200.

Reaction sequence 2
Step 1: IMP => N6-(1,2-Dicarboxyethyl)-AMP. GTP + IMP + L-Aspartate <=> GDP + Orthophosphate + N6-(1,2-Dicarboxyethyl)-AMP (R01135, EC 6.3.4.4). Catalysed by adenylosuccinate synthase: E7747_14115.
Step 2: N6-(1,2-Dicarboxyethyl)-AMP => AMP. N6-(1,2-Dicarboxyethyl)-AMP <=> Fumarate + AMP (R01083, EC 4.3.2.2). Catalysed by adenylosuccinate lyase: purB (E7747_01930).
Step 3: AMP <=> ADP. ATP + AMP <=> 2 ADP (R00127, EC 2.7.4.3). Catalysed by adenylate kinase: E7747_05985.
Step 4: ADP <=> ATP. ATP + NDP <=> ADP + Nucleoside triphosphate (R00331, EC 2.7.4.6). Catalysed by nucleoside-diphosphate kinase: E7747_06200.

Reaction sequence 3
Step 1: ADP => dADP. dADP + Thioredoxin disulfide + H2O <=> Thioredoxin + ADP (R02017, EC 1.17.4.1). Catalysed by ribonucleoside-diphosphate reductase alpha chain: E7747_10795, E7747_13510.
Step 2: dADP <=> dATP. ATP + dADP <=> ADP + dATP (R01137, EC 2.7.4.6). Catalysed by nucleoside-diphosphate kinase: E7747_06200.
Step 3: New starting compound: GDP => dGDP. dGDP + Thioredoxin disulfide + H2O <=> GDP + Thioredoxin (R02019, EC 1.17.4.1). Catalysed by ribonucleoside-diphosphate reductase alpha chain: E7747_10795, E7747_13510.
Step 4: dGDP <=> dGTP. ATP + dGDP <=> ADP + dGTP (R01857, EC 2.7.4.6). Catalysed by nucleoside-diphosphate kinase: E7747_06200.
Step 5: New starting compound: CDP => dCDP. dCDP + Thioredoxin disulfide + H2O <=> Thioredoxin + CDP (R02024, EC 1.17.4.1). Catalysed by ribonucleoside-diphosphate reductase alpha chain: E7747_10795, E7747_13510.
Step 6: dCDP <=> dCTP. ATP + dCDP <=> ADP + dCTP (R02326, EC 2.7.4.6). Catalysed by nucleoside-diphosphate kinase: E7747_06200.
Step 7: New starting compound: UDP <=> dUDP. dUDP + Thioredoxin disulfide + H2O <=> Thioredoxin + UDP (R02018, EC 1.17.4.1). Catalysed by ribonucleoside-diphosphate reductase alpha chain: E7747_10795, E7747_13510.
Step 8: dUDP <=> dUTP. ATP + dUDP <=> ADP + dUTP (R02331, EC 2.7.4.6). Catalysed by nucleoside-diphosphate kinase: E7747_06200.

Reaction sequence 4 (genes listed for only part of it)
Step 1: UDP <=> dUDP. Reaction R02018 (E7747_10795, E7747_13510), as in step 7 of reaction sequence 3.
Step 2: dUDP <=> dUTP. Reaction R02331 (E7747_06200), as in step 8 of reaction sequence 3.
Step 3: dUTP => dUMP. dUTP + H2O <=> dUMP + Diphosphate (R02100, EC 3.6.1.23). Catalysed by dUTP diphosphatase: E7747_07020, E7747_10975.
Step 4: dUMP => dTMP. dUMP + 5,10-Methylenetetrahydrofolate <=> Dihydrofolate + dTMP (R02101, EC 2.1.1.45). Catalysed by thymidylate synthase: E7747_11875.
Step 5: dTMP => dTDP. Reaction R02094. No gene is listed for this step.
Step 6: dTDP <=> dTTP. ATP + dTDP <=> ADP + dTTP (R02093, EC 2.7.4.6). Catalysed by nucleoside-diphosphate kinase: E7747_06200.

Reaction sequence 5 (genes listed for only part of it)
Step 1: IMP => Xanthosine 5'-phosphate. Reaction R01130. No gene is listed for this step.
Step 2: Xanthosine 5'-phosphate => GMP. ATP + Xanthosine 5'-phosphate + Ammonia <=> AMP + Diphosphate + GMP (R01230, EC 6.3.5.2). Catalysed by GMP synthase (glutamine-hydrolysing): guaA (E7747_08115). Alternatively: ATP + Xanthosine 5'-phosphate + L-Glutamine + H2O <=> AMP + Diphosphate + GMP + L-Glutamate (R01231, EC 6.3.5.2). Catalysed by GMP synthase (glutamine-hydrolysing): guaA.
Step 3: GMP <=> GDP. ATP + GMP <=> ADP + GDP (R00332, EC 2.7.4.8). Catalysed by guanylate kinase: E7747_00110, E7747_10725.
Step 4: GDP <=> GTP. ATP + GDP <=> ADP + GTP (R00330, EC 2.7.4.6). Catalysed by nucleoside-diphosphate kinase: E7747_06200.

Reaction sequence 6 (genes listed for only part of it)
Step 1: AMP => IMP. Reaction R00181. No gene is listed for this step.
Step 2: IMP => Inosine. IMP + H2O <=> Inosine + Orthophosphate (R01126, EC 3.1.3.5). Catalysed by 5'/3'-nucleotidase: surE (E7747_15175); 5'-nucleotidase / UDP-sugar diphosphatase: E7747_08315.
Step 3: From the substrate of step 1: AMP => Adenosine. AMP + H2O <=> Adenosine + Orthophosphate (R00183, EC 3.1.3.5). Catalysed by 5'/3'-nucleotidase: surE; 5'-nucleotidase / UDP-sugar diphosphatase: E7747_08315.
Step 4: Adenosine => Inosine. Adenosine + H2O <=> Inosine + Ammonia (R01560, EC 3.5.4.4). Catalysed by purine-nucleoside/S-methyl-5'-thioadenosine phosphorylase / adenosine deaminase: E7747_14140.
Step 5: Inosine <=> Hypoxanthine. Inosine + Orthophosphate <=> Hypoxanthine + alpha-D-Ribose 1-phosphate (R01863, EC 2.4.2.1). Catalysed by purine-nucleoside phosphorylase: E7747_08285; purine-nucleoside/S-methyl-5'-thioadenosine phosphorylase / adenosine deaminase: E7747_14140.
Step 6: Hypoxanthine => Xanthine. Reaction R01768 or R01769. No gene is listed for this step.
Step 7: Xanthine => Urate. Reaction R02103 or R02107. No gene is listed for this step.

Reaction sequence 7 (genes listed for only part of it)
Step 1: GMP => Guanosine. GMP + H2O <=> Guanosine + Orthophosphate (R01227, EC 3.1.3.5). Catalysed by 5'/3'-nucleotidase: surE; 5'-nucleotidase / UDP-sugar diphosphatase: E7747_08315.
Step 2: Guanosine <=> Guanine. Guanosine + Orthophosphate <=> Guanine + alpha-D-Ribose 1-phosphate (R02147, EC 2.4.2.1). Catalysed by purine-nucleoside phosphorylase: E7747_08285; purine-nucleoside/S-methyl-5'-thioadenosine phosphorylase / adenosine deaminase: E7747_14140.
Step 3: Guanine => Xanthine. Reaction R01676. No gene is listed for this step.
Step 4: Xanthine => Urate. Reaction R02103 or R02107. No gene is listed for this step.

Further reactions
  Adenine <=> AMP. AMP + Diphosphate <=> Adenine + 5-Phospho-alpha-D-ribose 1-diphosphate (R00190, EC 2.4.2.7). Catalysed by adenine phosphoribosyltransferase: E7747_05295.
  Hypoxanthine => IMP. IMP + Diphosphate <=> Hypoxanthine + 5-Phospho-alpha-D-ribose 1-diphosphate (R01132, EC 2.4.2.8). Catalysed by hypoxanthine phosphoribosyltransferase: hpt (E7747_05980).
  dGTP => Deoxyguanosine. dGTP + H2O <=> Deoxyguanosine + Triphosphate (R01856, EC 3.1.5.1). Catalysed by dGTPase: dgt (E7747_01040).
  dGMP => Deoxyguanosine. dGMP + H2O <=> Deoxyguanosine + Orthophosphate (R01968, EC 3.1.3.5). Catalysed by 5'/3'-nucleotidase: surE; 5'-nucleotidase / UDP-sugar diphosphatase: E7747_08315.
  Deoxyguanosine <=> Guanine. Deoxyguanosine + Orthophosphate <=> Guanine + 2-Deoxy-D-ribose 1-phosphate (R01969, EC 2.4.2.1). Catalysed by purine-nucleoside phosphorylase: E7747_08285.
  Guanine => GMP. GMP + Diphosphate <=> Guanine + 5-Phospho-alpha-D-ribose 1-diphosphate (R01229, EC 2.4.2.8). Catalysed by hypoxanthine phosphoribosyltransferase: hpt.
  dGMP <=> dGDP. ATP + dGMP <=> ADP + dGDP (R02090, EC 2.7.4.8). Catalysed by guanylate kinase: E7747_00110, E7747_10725.
  Uracil => UMP. UMP + Diphosphate <=> Uracil + 5-Phospho-alpha-D-ribose 1-diphosphate (R00966, EC 2.4.2.9). Catalysed by uracil phosphoribosyltransferase: E7747_09410.
  UMP => Uridine. UMP + H2O <=> Uridine + Orthophosphate (R00963, EC 3.1.3.5). Catalysed by 5'/3'-nucleotidase: surE; 5'-nucleotidase / UDP-sugar diphosphatase: E7747_08315.
  Uridine => UMP. ATP + Uridine <=> ADP + UMP (R00964, EC 2.7.1.48). Catalysed by uridine kinase: E7747_00670, E7747_05050.
  Uridine => UMP. GTP + Uridine <=> GDP + UMP (R00968, EC 2.7.1.48). Catalysed by uridine kinase: E7747_00670, E7747_05050.
  Uridine <=> Uracil. Uridine + Orthophosphate <=> Uracil + alpha-D-Ribose 1-phosphate (R01876, EC 2.4.2.3). Catalysed by uridine phosphorylase: E7747_06770.
  CMP => Cytidine. CMP + H2O <=> Cytidine + Orthophosphate (R00511, EC 3.1.3.5). Catalysed by 5'/3'-nucleotidase: surE; 5'-nucleotidase / UDP-sugar diphosphatase: E7747_08315.
  Cytidine => CMP. ATP + Cytidine <=> ADP + CMP (R00513, EC 2.7.1.48). Catalysed by uridine kinase: E7747_00670, E7747_05050.
  CMP <=> CDP. ATP + CMP <=> ADP + CDP (R00512, EC 2.7.4.25). Catalysed by CMP/dCMP kinase: E7747_14160.
  Cytidine => CMP. GTP + Cytidine <=> GDP + CMP (R00517, EC 2.7.1.48). Catalysed by uridine kinase: E7747_00670, E7747_05050.
  dCMP => dUMP. dCMP + H2O <=> dUMP + Ammonia (R01663, EC 3.5.4.12). Catalysed by dCMP deaminase: E7747_08355.
  dUMP => Deoxyuridine. dUMP + H2O <=> Deoxyuridine + Orthophosphate (R02102, EC 3.1.3.5). Catalysed by 5'/3'-nucleotidase: surE; 5'-nucleotidase / UDP-sugar diphosphatase: E7747_08315.
  Deoxyuridine => dUMP. ATP + Deoxyuridine <=> ADP + dUMP (R02099, EC 2.7.1.21). Catalysed by thymidine kinase: E7747_13100.
  dCMP => Deoxycytidine. dCMP + H2O <=> Deoxycytidine + Orthophosphate (R01664, EC 3.1.3.5). Catalysed by 5'/3'-nucleotidase: surE; 5'-nucleotidase / UDP-sugar diphosphatase: E7747_08315.
  dCMP <=> dCDP. ATP + dCMP <=> ADP + dCDP (R01665, EC 2.7.4.25). Catalysed by CMP/dCMP kinase: E7747_14160.
  dTMP => Thymidine. dTMP + H2O <=> Thymidine + Orthophosphate (R01569, EC 3.1.3.5). Catalysed by 5'/3'-nucleotidase: surE; 5'-nucleotidase / UDP-sugar diphosphatase: E7747_08315.
  Thymidine => dTMP. ATP + Thymidine <=> ADP + dTMP (R01567, EC 2.7.1.21). Catalysed by thymidine kinase: E7747_13100.
  dTTP => dTMP. dTTP + H2O <=> dTMP + Diphosphate (R11323, EC 3.6.1.-). Catalysed by nucleoside triphosphate pyrophosphatase: maf (E7747_01620).
  Adenosine <=> Adenine. Adenosine + Orthophosphate <=> Adenine + alpha-D-Ribose 1-phosphate (R01561, EC 2.4.2.1). Catalysed by purine-nucleoside phosphorylase: E7747_08285; purine-nucleoside/S-methyl-5'-thioadenosine phosphorylase / adenosine deaminase: E7747_14140.
  Xanthine => Xanthosine 5'-phosphate. Xanthosine 5'-phosphate + Diphosphate <=> Xanthine + 5-Phospho-alpha-D-ribose 1-diphosphate (R02142, EC 2.4.2.8). Catalysed by hypoxanthine phosphoribosyltransferase: hpt.
  Xanthosine 5'-phosphate => Xanthosine. Xanthosine 5'-phosphate + H2O <=> Xanthosine + Orthophosphate (R02719, EC 3.1.3.5). Catalysed by 5'/3'-nucleotidase: surE; 5'-nucleotidase / UDP-sugar diphosphatase: E7747_08315.
  Xanthosine <=> Xanthine. Xanthosine + Orthophosphate <=> Xanthine + alpha-D-Ribose 1-phosphate (R02297, EC 2.4.2.1). Catalysed by purine-nucleoside phosphorylase: E7747_08285.
  ATP => dATP. ATP + Formate <=> dATP + CO2 + H2O (R11634, EC 1.1.98.6). Catalysed by ribonucleoside-triphosphate reductase (formate): E7747_12735.
  GTP => dGTP. GTP + Formate <=> dGTP + CO2 + H2O (R11633, EC 1.1.98.6). Catalysed by ribonucleoside-triphosphate reductase (formate): E7747_12735.
  UTP => UMP. UTP + H2O <=> UMP + Diphosphate (R00662, EC 3.6.1.-). Catalysed by nucleoside triphosphate pyrophosphatase: maf.
  UTP => dUTP. UTP + Formate <=> dUTP + CO2 + H2O (R11635, EC 1.1.98.6). Catalysed by ribonucleoside-triphosphate reductase (formate): E7747_12735.
  CTP => CMP. CTP + H2O <=> CMP + Diphosphate (R00515, EC 3.6.1.-). Catalysed by nucleoside triphosphate pyrophosphatase: maf.
  CTP => dCTP. CTP + Formate <=> dCTP + CO2 + H2O (R11636, EC 1.1.98.6). Catalysed by ribonucleoside-triphosphate reductase (formate): E7747_12735.
  XTP => Xanthosine 5'-phosphate. XTP + H2O <=> Xanthosine 5'-phosphate + Diphosphate (R02720, EC 3.6.1.66). Catalysed by XTP/dITP diphosphohydrolase: E7747_06015.
  dIDP <=> dITP. ATP + dIDP <=> ADP + dITP (R03530, EC 2.7.4.6). Catalysed by nucleoside-diphosphate kinase: E7747_06200.
  dITP => 2'-Deoxyinosine 5'-phosphate. dITP + H2O <=> 2'-Deoxyinosine 5'-phosphate + Diphosphate (R03531, EC 3.6.1.66). Catalysed by XTP/dITP diphosphohydrolase: E7747_06015.
  2'-Deoxyinosine 5'-phosphate => Deoxyinosine. 2'-Deoxyinosine 5'-phosphate + H2O <=> Deoxyinosine + Orthophosphate (R12958, EC 3.1.3.5). Catalysed by 5'/3'-nucleotidase: surE; 5'-nucleotidase / UDP-sugar diphosphatase: E7747_08315.
  Deoxyinosine <=> Hypoxanthine. Deoxyinosine + Orthophosphate <=> Hypoxanthine + 2-Deoxy-D-ribose 1-phosphate (R02748, EC 2.4.2.1). Catalysed by purine-nucleoside phosphorylase: E7747_08285.
  IDP <=> ITP. ATP + IDP <=> ADP + ITP (R00722, EC 2.7.4.6). Catalysed by nucleoside-diphosphate kinase: E7747_06200.
  dAMP <=> dADP. ATP + dAMP <=> ADP + dADP (R01547, EC 2.7.4.3). Catalysed by adenylate kinase: E7747_05985.
  dAMP => Deoxyadenosine. dAMP + H2O <=> Deoxyadenosine + Orthophosphate (R02088, EC 3.1.3.5). Catalysed by 5'/3'-nucleotidase: surE; 5'-nucleotidase / UDP-sugar diphosphatase: E7747_08315.
  Deoxyadenosine <=> Adenine. Deoxyadenosine + Orthophosphate <=> Adenine + 2-Deoxy-D-ribose 1-phosphate (R02557, EC 2.4.2.1). Catalysed by purine-nucleoside phosphorylase: E7747_08285.

This pathway is Nucleotide metabolism - Duncaniella dubosii.
KEGG pathway ddb01232
Class: Pathway map

Modules complete in this genome
  Adenine ribonucleotide biosynthesis, IMP => ADP,ATP (M00049)
  Pyrimidine ribonucleotide biosynthesis, UMP => UDP/UTP,CDP/CTP (M00052)
